Exchange/demand reaction in Enterococcus casseliflavus ATCC 12755
Subsystem of AGORA 1.03 Enterococcus casseliflavus ATCC 12755, a genome-scale metabolic model of Enterococcus casseliflavus ATCC 12755. It holds 161 reactions and 117 genes.

- ATP + Water => ADP + proton + hydrogenphosphate in the cytosol. Demand for ATP, Cytosolic, no gene assigned.
- => DNA replication in the cytosol. DNA replication, encoded by g.3600.peg.1792 and g.3600.peg.1868 and g.3600.peg.1497 and unknown genes and g.3600.peg.1446 and g.3600.peg.350 and g.3600.peg.695 and g.3600.peg.1589 and g.3600.peg.1757 and g.3600.peg.903 and g.3600.peg.1876 and g.3600.peg.1216 and g.3600.peg.937 and g.3600.peg.272 and g.3600.peg.1541 and g.3600.peg.1667 and g.3600.peg.305 and (g.3600.peg.1679 or g.3600.peg.1263) and g.3600.peg.1620 and g.3600.peg.570 and (g.3600.peg.2056 or g.3600.peg.519) and g.3600.peg.729.
- => Protein biosynthesis in the cytosol. Protein biosynthesis, encoded by g.3600.peg.2315 and g.3600.peg.292 and g.3600.peg.660 and g.3600.peg.1719 and g.3600.peg.172 and (g.3600.peg.3228 or g.3600.peg.2226) and g.3600.peg.79 and g.3600.peg.956 and g.3600.peg.509 and g.3600.peg.396 and g.3600.peg.833 and unknown gene and g.3600.peg.3364 and g.3600.peg.297 and g.3600.peg.2497 and g.3600.peg.671 and g.3600.peg.2697 and g.3600.peg.1241 and g.3600.peg.994 and g.3600.peg.173 and g.3600.peg.460 and g.3600.peg.525 and g.3600.peg.594 and g.3600.peg.234 and g.3600.peg.2036 and g.3600.peg.44 and g.3600.peg.665 and g.3600.peg.957 and g.3600.peg.1147 and g.3600.peg.142 and g.3600.peg.481 and g.3600.peg.914 and g.3600.peg.669 and g.3600.peg.2981 and g.3600.peg.1179 and g.3600.peg.885 and (g.3600.peg.1451 or g.3600.peg.315) and g.3600.peg.2723 and g.3600.peg.598 and g.3600.peg.725 and g.3600.peg.897 and g.3600.peg.1730 and g.3600.peg.2818 and g.3600.peg.129 and g.3600.peg.2679 and g.3600.peg.1941 and g.3600.peg.331 and g.3600.peg.458 and g.3600.peg.381 and g.3600.peg.625 and g.3600.peg.905 and g.3600.peg.1047 and g.3600.peg.3022 and (g.3600.peg.1635 or g.3600.peg.1389) and g.3600.peg.1111 and g.3600.peg.1784 and g.3600.peg.1544 and g.3600.peg.1776 and g.3600.peg.438 and g.3600.peg.378 and (g.3600.peg.1168 or g.3600.peg.1483 or g.3600.peg.1854) and g.3600.peg.425 and g.3600.peg.601 and g.3600.peg.3333 and g.3600.peg.591 and g.3600.peg.365 and g.3600.peg.21 and g.3600.peg.303 and g.3600.peg.949 and g.3600.peg.1989 and unknown gene and g.3600.peg.909 and g.3600.peg.2195 and (g.3600.peg.1824 or g.3600.peg.2122) and g.3600.peg.157 and g.3600.peg.834 and g.3600.peg.1933.
- => RNA transcription in the cytosol. RNA transcription, encoded by g.3600.peg.919 and g.3600.peg.928 and g.3600.peg.1695 and g.3600.peg.1025 and g.3600.peg.2017 and g.3600.peg.2917 and g.3600.peg.1228 and g.3600.peg.791 and g.3600.peg.1994 and g.3600.peg.332 and g.3600.peg.1178 and g.3600.peg.486 and g.3600.peg.1163.
Boundary reactions, cytosol, leaves the system: 5-Methylthio-D-ribose; Hydroquinone; L-homocysteine.
Boundary reactions, cytosol, both ways: 4,5-dihydroxy-2,3-pentanedione; Produced biomass; Peptidoglycan polymer (n-1 subunits).
Boundary reactions, extracellular space, both ways: 1,2-Diacyl-sn-glycerol (dioctadecanoyl, n-C18:0); meso-2,6-Diaminoheptanedioate; 4-Aminobutanoate; 4-Aminobenzoate; 4-hydroxybenzoate; chenodeoxycholate; acetate; acetaldehyde; N-acetyl-D-glucosamine; Adenine; Adenosylcobalamin; D-alanine; L-alanine; L-alanyl-L-aspartate; L-alanyl-L-glutamine; L-alanyl-L-glutamate; L-alanylglycine; L-alanyl-L-histidine; L-alanyl-L-leucine; L-alanyl-L-threonine; L-arabinose; Arabinotriose; Arbutin; L-argininium(1+); Arsenobetaine; L-asparagine; L-aspartate(1-); Biotin; calcium(2+); Cob(I)alamin; Cob(II)alamin; Cadmium; cellobiose; L-cysteinylglycine; Choline; Cholate; Choline sulfate; N,N-diacetylchitobiose; Chloride; carbon dioxide; Co2+; L-Carnitine; chromate; cytosine; crotonobetaine; Cu2+; L-cysteine; Deoxycytidine; glycochenodeoxycholate; ethanol; Fe2+; Fe3+; Ferrichrome; Folate; Formate; D-Fructose; D-Galactose; galactitol; D-Glucosamine; gamma-butyrobetaine; glycolaldehyde; glycocholate; D-glucose; D-gluconate; L-glutamine; L-glutamate(1-); Glycine; Glycyl-L-asparagine; Glycyl-L-aspartate; glycine betaine; Glycerol; Glycerol 3-phosphate; Gly-Cys; Glycyl-L-glutamine; Glycyl-L-glutamate; Glycylleucine; Glycyl-L-methionine; Glycylphenylalanine; Glycylproline; Glycyl-L-tyrosine; Guanine; proton; Water; Hg2+; L-histidine; Hypoxanthine; L-isoleucine; Chicory inulin, 30 monosaccharide units (29 fru, 1 glc) on average; potassium; (S)-lactate; Lactose; L-leucine; L-lysinium(1+); Maltose; Maltohexaose; maltotriose; D-Mannose; mannotriose (beta-1,4); Melibiose; D-Methionine; L-methionine; L-methionyl-L-alanine; L-methionine-R-sulfoxide; L-Methionine Sulfoxide; magnesium; Mn2+; D-Mannitol; Menaquinone 8; Sodium; Nicotinate; Ammonium; Nitrite; O2; octadecenoate (n-C18:1); Ornithine; Lead; L-phenylalanine; Protoheme; hydrogenphosphate; propionate; Diphosphate; L-proline; Putrescine; Pyridoxamine; Pyridoxal; Pyridoxine; D-ribose; Riboflavin; Salicin; D-glucitol; D-serine; L-serine; Siroheme; sulfate; Spermidine; Stachyose; Succinate; Sucrose; Taurine; taurocholate; taurochenodeoxycholate; Thiamin; L-threonine; Trehalose; L-tyrosine; uracil; Urea; L-valine; Xanthine; aldehydo-D-xylose.
Boundary reactions, extracellular space, both ways: Zinc.